Pathway: Nicotinate and nicotinamide metabolism - Pseudomonas sp. ATCC 13867
KEGG pathway pdr00760
Organism: Pseudomonas sp. ATCC 13867 (Prokaryotes > Bacteria > other Gammaproteobacteria > Pseudomonas)
Genes are placed on KEGG's reference pathway by orthology. The organism may not use every step.
Class: Metabolism > Metabolism of cofactors and vitamins

NAD biosynthesis, aspartate => quinolinate => NAD (module M00115, complete in this genome)
(1) L-Aspartate => Iminoaspartate. L-Aspartate + Oxygen <=> Iminoaspartate + Hydrogen peroxide (R00481, EC 1.4.3.16). Catalysed by L-aspartate oxidase: H681_06695.
(2) Iminoaspartate => Quinolinate. Quinolinate + 2 H2O + Orthophosphate <=> Iminoaspartate + Glycerone phosphate (R04292, EC 2.5.1.72). Catalysed by quinolinate synthase: H681_17755.
(3) Quinolinate => Nicotinate D-ribonucleotide. Nicotinate D-ribonucleotide + Diphosphate + CO2 <=> Quinolinate + 5-Phospho-alpha-D-ribose 1-diphosphate (R03348, EC 2.4.2.19). Catalysed by nicotinate-nucleotide pyrophosphorylase (carboxylating): H681_04965.
(4) Nicotinate D-ribonucleotide <=> Deamino-NAD+. ATP + Nicotinate D-ribonucleotide <=> Diphosphate + Deamino-NAD+ (R03005, EC 2.7.7.18). Catalysed by nicotinate-nucleotide adenylyltransferase: nadD (H681_03275).
(5) Deamino-NAD+ => NAD+. ATP + Deamino-NAD+ + Ammonia <=> AMP + Diphosphate + NAD+ (R00189, EC 6.3.1.5). Catalysed by NAD+ synthase: nadE (H681_22005).

Further reactions
  Succinate semialdehyde => Succinate. Succinate semialdehyde + NAD+ + H2O <=> Succinate + NADH + H+ (R00713, EC 1.2.1.16, 1.2.1.24). Catalysed by succinate-semialdehyde dehydrogenase / glutarate-semialdehyde dehydrogenase: gabD (H681_01235); succinate-semialdehyde dehydrogenase: H681_11475.
  Succinate semialdehyde => Succinate. Succinate semialdehyde + NADP+ + H2O <=> Succinate + NADPH + H+ (R00714, EC 1.2.1.16, 1.2.1.79). Catalysed by succinate-semialdehyde dehydrogenase / glutarate-semialdehyde dehydrogenase: gabD; succinate-semialdehyde dehydrogenase: H681_11475.
  Nicotinate D-ribonucleotide <=> Nicotinate. Nicotinate D-ribonucleotide + Diphosphate + ADP + Orthophosphate <=> Nicotinate + 5-Phospho-alpha-D-ribose 1-diphosphate + ATP + H2O + H+ (R01724, EC 6.3.4.21). Catalysed by nicotinate phosphoribosyltransferase: H681_05800.
  Nicotinate D-ribonucleotide => Nicotinate D-ribonucleoside. Nicotinate D-ribonucleotide + H2O <=> Nicotinate D-ribonucleoside + Orthophosphate (R03346, EC 3.1.3.5). Catalysed by 5'-nucleotidase: H681_10525; 5'/3'-nucleotidase: surE (H681_07710).
  Deamino-NAD+ => Nicotinate D-ribonucleotide. Deamino-NAD+ + H2O <=> AMP + Nicotinate D-ribonucleotide (R03004, EC 3.6.1.22, 3.6.1.9). Catalysed by NAD+ diphosphatase: nudC (H681_10890); nucleoside triphosphate diphosphatase: mazG (H681_07915).
  NAD+ => Nicotinamide D-ribonucleotide. NAD+ + H2O <=> AMP + Nicotinamide D-ribonucleotide (R00103, EC 3.6.1.22, 3.6.1.9). Catalysed by NAD+ diphosphatase: nudC; nucleoside triphosphate diphosphatase: mazG.
  Nicotinamide D-ribonucleotide <=> NAD+. ATP + Nicotinamide D-ribonucleotide <=> Diphosphate + NAD+ (R00137, EC 2.7.7.18). Catalysed by nicotinate-nucleotide adenylyltransferase: nadD.
  NAD+ => NADP+. ATP + NAD+ <=> ADP + NADP+ (R00104, EC 2.7.1.23). Catalysed by NAD+ kinase: ppnK (H681_16605).
  NAD+ <=> NADP+. NADPH + NAD+ <=> NADP+ + NADH (R00112, EC 1.6.1.1). Catalysed by NAD(P) transhydrogenase: H681_16170.
  NAD+ => Nicotinamide. NAD+ + Histone N6-acetyl-L-lysine + H2O <=> Nicotinamide + Histone-L-lysine + O-Acetyl-ADP-ribose + H+ (R10633, EC 2.3.1.286). Catalysed by NAD-dependent protein deacetylase/lipoamidase: H681_18105.
  NAD+ => Nicotinamide. NAD+ + Protein N6-acetyl-L-lysine + H2O <=> Nicotinamide + Protein lysine + O-Acetyl-ADP-ribose + H+ (R10634, EC 2.3.1.286). Catalysed by NAD-dependent protein deacetylase/lipoamidase: H681_18105.
  NAD+ <=> NADP+. NADPH + NAD+ + H+ <=> NADP+ + NADH + H+ (R13176, EC 7.1.1.1). Catalysed by proton-translocating NAD(P)+ transhydrogenase subunit alpha: H681_00630, H681_00635; proton-translocating NAD(P)+ transhydrogenase subunit beta: H681_00625.
  Nicotinamide D-ribonucleotide => Nicotinate D-ribonucleotide. Nicotinamide D-ribonucleotide + H2O <=> Nicotinate D-ribonucleotide + Ammonia (R02322, EC 3.5.1.42). Catalysed by nicotinamide-nucleotide amidase: H681_07740.
  Nicotinamide D-ribonucleotide => Nicotinamide-beta-riboside. Nicotinamide D-ribonucleotide + H2O <=> Nicotinamide-beta-riboside + Orthophosphate (R02323, EC 3.1.3.5). Catalysed by 5'-nucleotidase: H681_10525; 5'/3'-nucleotidase: surE.

Modules complete in this genome
  NAD biosynthesis, aspartate => quinolinate => NAD (M00115)
